Path2Models BMID000000140542: beta-Alanine metabolism
Organism: Bacillus atrophaeus (strain 1942)
10 reactions and 17 genes.
The model assigns no subsystems; reactions are grouped by the KEGG pathway of their KEGG reaction, so a group may be only a fragment of its pathway. Arrows are two-way because the pipeline did not curate directions.

reaction | equation | compartment | EC | gene rule | PMID
4-aminobutanal:NAD+ 1-oxidoreductase | H2O + 4-ammoniobutanal + NAD(+) ⇌ 2 H(+) + NADH(2-) + 4-aminobutanoate | intracellular | 1.2.1.-, 1.2.1.19, 1.2.1.3 | BATR1942_01265 or BATR1942_08325 or BATR1942_16875 or BATR1942_19880 | -
3-Oxopropanoate:NAD+ oxidoreductase (decarboxylating, CoA-acetylating) | CoA + 3-oxopropanoate + NAD(+) ⇌ NADH(2-) + CO(2) + acetyl-CoA(4-) | intracellular | 1.2.1.-, 1.2.1.18, 1.2.1.27 | BATR1942_02820 or BATR1942_17890 or MetaCyc_GHTA_586_MONOMER or MetaCyc_GHTA_3593_MONOMER | -
3-Oxopropanoate:NADP+ oxidoreductase (decarboxylating, CoA-acetylating) | CO(2) + acetyl-CoA(4-) + NADPH ⇌ CoA + 3-oxopropanoate + NADP(+) | intracellular | 1.2.1.-, 1.2.1.18 | BATR1942_02820 or BATR1942_17890 | -
beta-alanine:2-oxoglutarate aminotransferase | 3-oxopropanoate + L-glutamate ⇌ beta-alanine zwitterion + 2-oxoglutarate | intracellular | 2.6.1.19, 2.6.1.55 | BATR1942_19415 or BATR1942_20660 or MetaCyc_GHTA_4175_MONOMER | -
(R)-Pantoate:beta-alanine ligase (AMP-forming) | H(+) + diphosphate(3-) + AMP + (R)-pantothenate ⇌ beta-alanine zwitterion + ATP + (R)-pantoate | intracellular | 6.3.2.1 | BATR1942_09075 or MetaCyc_GHTA_1816_MONOMER | -
L-aspartate 1-carboxy-lyase (beta-alanine-forming) | H(+) + L-aspartate(1-) ⇌ CO(2) + beta-alanine zwitterion | intracellular | 4.1.1.11, 4.1.1.15 | BATR1942_09070 or MetaCyc_GHTA_1815_MONOMER | -
3-aminopropanal:NAD+ oxidoreductase | H2O + 3-ammoniopropanal + NAD(+) ⇌ 2 H(+) + NADH(2-) + beta-alanine zwitterion | intracellular | 1.2.1.-, 1.2.1.19, 1.2.1.3, 1.2.1.5, 1.2.1.8 | BATR1942_01265 or BATR1942_08325 or BATR1942_16875 or BATR1942_19880 | -
L-Alanine:3-oxopropanoate aminotransferase | 3-oxopropanoate + L-alanine zwitterion ⇌ beta-alanine zwitterion + pyruvate | intracellular | 2.6.1.18 | BATR1942_19415 or BATR1942_20660 | -
S-adenosylmethioninamine:spermidine 3-aminopropyltransferase | H(+) + 5'-S-methyl-5'-thioadenosine + spermine(4+) ⇌ spermidine(3+) + S-adenosylmethioninaminium | intracellular | 2.5.1.16, 2.5.1.22 | BATR1942_16710 | -
R03158 | H(+) + CoA + 3-hydroxypropanoate ⇌ 3-hydroxypropanoyl-CoA(4-) + H2O | intracellular | 3.1.2.4 | MetaCyc_GHTA_588_MONOMER | -